AGORA2 Escherichia coli KTE24: Lipopolysaccharide biosynthesis
Organism: Escherichia coli KTE24
30 reactions and 34 genes.

1. 3-deoxy-D-manno-octulosonic-acid 8-phosphate synthease, reversible (KDOPSr), EC 2.5.1.55
   D-Arabinose 5-phosphate + H2O + Phosphoenolpyruvate ⇌ 3-Deoxy-D-manno-octulosonate 8-phosphate + phosphate  (cytosol)
   Genes: WEG_RS19580
   MetaNetX MNXR3176

2. 3-deoxy-manno-octulosonate-8-phosphatase (KDOPP), EC 3.1.3.45
   H2O + 3-Deoxy-D-manno-octulosonate 8-phosphate → 3-Deoxy-D-manno-2-octulosonate + phosphate  (cytosol)
   Genes: WEG_RS03620
   MetaNetX MNXR3175

3. 3-deoxy-manno-octulosonate cytidylyltransferase (KDOCT2), EC 2.7.7.38
   CTP + 3-Deoxy-D-manno-2-octulosonate → CMP-3-deoxy-D-manno-octulosonate + Diphosphate  (cytosol)
   Genes: (WP_000030744.1 or WEG_RS04895 or WP_016234715.1 or WEG_RS09380) or (WEG_RS22690 or WEG_RS18045)
   MetaNetX MNXR69298

4. 3-deoxy-D-manno-octulosonic acid transferase (CDOSKT), EC 2.4.99.13
   CMP-3-deoxy-D-manno-octulosonate + KDO-lipid IV(A) ⇌ CMP + H+ + KDO(2)-lipid IV(A)  (cytosol)
   MetaNetX MNXR3620

5. Endotoxin Synthesis (lauroyl transferase) (EDTXS1), EC 2.3.1.-
   Dodecanoyl-ACP (n-C12:0ACP) + KDO(2)-lipid IV(A) → acyl carrier protein + KDO(2)-lipid IV(A) with laurate  (cytosol)
   Genes: WEG_RS15865 or WEG_RS10220 or WP_001295958.1 or WEG_RS07985
   MetaNetX MNXR37169

6. Endotoxin Synthesis (myristoyl transferase) (EDTXS2), EC 2.3.1.-
   KDO(2)-lipid IV(A) with laurate + Myristoyl-ACP (n-C14:0ACP) → acyl carrier protein + KDO(2)-lipid (A)  (cytosol)
   Genes: WP_001329664.1
   MetaNetX MNXR26675

7. heptosyltransferase I (LPS core synthesis) (HEPT1), EC 2.4.1.-
   ADP-L-glycero-D-manno-heptose + KDO(2)-lipid (A) → ADP + H+ + heptosyl-kdo2-lipidA  (cytosol)
   Genes: WEG_RS01410
   MetaNetX MNXR2941

8. heptosyltransferase II (LPS core synthesis) (HEPT2), EC 2.4.1.-
   ADP-L-glycero-D-manno-heptose + heptosyl-kdo2-lipidA → ADP + H+ + heptosyl-heptosyl-kdo2-lipidA  (cytosol)
   Genes: WEG_RS01415
   MetaNetX MNXR2942

9. LPS heptose kinase I (LPS core synthesis) (HEPK1), EC 2.7.1.166
   ATP + heptosyl-heptosyl-kdo2-lipidA → ADP + H+ + phospho-heptosyl-heptosyl-kdo2-lipidA  (cytosol)
   Genes: WEG_RS01375
   MetaNetX MNXR69227

10. heptosyltransferase III (LPS core synthesis) (HEPT3), EC 2.4.1.-
   ADP-L-glycero-D-manno-heptose + phospho-heptosyl-heptosyl-kdo2-lipidA → ADP + H+ + heptosyl-phospho-heptosyl-heptosyl-kdo2-lipidA  (cytosol)
   Genes: WEG_RS01365
   MetaNetX MNXR83108

11. LPS heptose kinase II (LPS core synthesis) (HEPK2), EC 2.7.1.167
   ATP + heptosyl-phospho-heptosyl-heptosyl-kdo2-lipidA → ADP + H+ + phospho-heptosyl-phospho-heptosyl-heptosyl-kdo2-lipidA  (cytosol)
   Genes: WEG_RS01390
   MetaNetX MNXR69228

12. 3-deoxy-D-manno-octulosonic acid transferase III (LPS core biosynthesis) (MOAT3C), EC 2.4.99.12
   CMP-3-deoxy-D-manno-octulosonate + phospho-heptosyl-phospho-heptosyl-heptosyl-kdo2-lipidA → CMP + H+ + kdo-phospho-heptosyl-phospho-heptosyl-heptosyl-kdo2-lipidA  (cytosol)
   MetaNetX MNXR69478

13. rhamnosyltransferase I (LPS core biosynthesis) (RHAT1), EC 2.4.1.-
   dTDP-L-rhamnose + kdo-phospho-heptosyl-phospho-heptosyl-heptosyl-kdo2-lipidA → dTDP + H+ + inner core oligosaccharide lipid A (E coli)  (cytosol)
   MetaNetX MNXR94267

14. glucosyltransferase I (LPS core synthesis) (GLCTR1), EC 2.4.1.-
   inner core oligosaccharide lipid A (E coli) + UDPglucose → glucosyl-inner core oligosaccharide lipid A + H+ + UDP  (cytosol)
   Genes: WEG_RS01370
   MetaNetX MNXR94192

15. galactosyltransferase I (LPS core synthesis) (GALT1), EC 2.4.1.-
   glucosyl-inner core oligosaccharide lipid A + UDPglucose → galactosyl-glucosyl-inner core oligosaccharide lipid A + H+ + UDP  (cytosol)
   MetaNetX MNXR69104

16. glucosyltransferase II (LPS core synthesis) (GLCTR2), EC 2.4.1.-
   galactosyl-glucosyl-inner core oligosaccharide lipid A + UDPglucose → glucosyl-galactosyl-glucosyl-inner core oligosaccharide lipid A + H+ + UDP  (cytosol)
   MetaNetX MNXR69158

17. glucosyltransferase III (LPS core synthesis) (GLCTR3), EC 2.4.1.-
   glucosyl-galactosyl-glucosyl-inner core oligosaccharide lipid A + UDPglucose → glucosyl-glucosyl-galactosyl-glucosyl-inner core oligosaccharide lipid A + H+ + UDP  (cytosol)
   Genes: WEG_RS01395
   MetaNetX MNXR69159

18. heptosyltransferase IV (LPS core synthesis) (HEPT4), EC 2.4.1.56
   ADP-L-glycero-D-manno-heptose + glucosyl-glucosyl-galactosyl-glucosyl-inner core oligosaccharide lipid A → ADP + core oligosaccharide lipid A + H+  (cytosol)
   MetaNetX MNXR83109

19. 3-deoxy-D-manno-octulosonic acid transferase (MOAT), EC 2.4.99.12
   CMP-3-deoxy-D-manno-octulosonate + 2,3,23-Tetrakis(beta-hydroxymyristoyl)-D-glucosaminyl-1,6-beta-D-glucosamine 1,4-bisphosphate → CMP + H+ + KDO-lipid IV(A)  (cytosol)
   MetaNetX MNXR3619

20. sedoheptulose 7-phosphate isomerase (reversible) (S7PIr), EC 5.3.1.-
   Sedoheptulose 7-phosphate ⇌ D-Glycero-D-manno-heptose 7-phosphate  (cytosol)
   MetaNetX MNXR19002

21. D-glycero-D-manno-heptose 7-phosphate kinase (GMHEPK), EC 2.7.1.167, 2.7.7.70
   ATP + D-Glycero-D-manno-heptose 7-phosphate → ADP + D-Glycero-D-manno-heptose 1,7-bisphosphate + H+  (cytosol)
   MetaNetX MNXR58824

22. D-glycero-D-manno-heptose 1,7-bisphosphate phosphatase (GMHEPPA), EC 3.1.3.82, 3.1.3.83
   D-Glycero-D-manno-heptose 1,7-bisphosphate + H2O → D-Glycero-D-manno-heptose 1-phosphate + phosphate  (cytosol)
   Genes: WEG_RS22560 or WP_001298457.1
   MetaNetX MNXR2786

23. D-glycero-D-manno-hepose 1-phosphate adenyltransferase (GMHEPAT), EC 2.7.1.167, 2.7.7.70
   ATP + D-Glycero-D-manno-heptose 1-phosphate + H+ → ADP-D-glycero-D-manno-heptose + Diphosphate  (cytosol)
   MetaNetX MNXR74523

24. ADP-D-glycero-D-manno-heptose epimerase (AGMHE), EC 5.1.3.20
   ADP-D-glycero-D-manno-heptose → ADP-L-glycero-D-manno-heptose  (cytosol)
   Genes: WEG_RS01420 or WP_016234084.1
   MetaNetX MNXR74422

25. dTDP-4-dehydrorhamnose reductase, reversible (TDPDRRr), EC 1.1.1.133
   dTDP-4-dehydro-6-deoxy-L-mannose(2-) + H+ + NADPH ⇌ dTDP-L-rhamnose + NADP+  (cytosol)
   Genes: WEG_RS14705 or WEG_RS14705
   MetaNetX MNXR69950

26. UDP-3-O-acetylglucosamine deacetylase (UHGADA), EC 3.5.1.108
   H2O + UDP-3-O-(3-hydroxytetradecanoyl)-N-acetylglucosamine → Acetate + UDP-3-O-(3-hydroxytetradecanoyl)-D-glucosamine  (cytosol)
   Genes: WP_000595482.1 or WEG_RS23085
   MetaNetX MNXR56025

27. UDP-3-O-(3-hydroxymyristoyl)glucosamine acyltransferase (U23GAAT), EC 2.3.1.191
   (R)-3-Hydroxytetradecanoyl-[acyl-carrier protein] + UDP-3-O-(3-hydroxytetradecanoyl)-D-glucosamine → acyl carrier protein + H+ + UDP-2,3-bis(3-hydroxytetradecanoyl)glucosamine  (cytosol)
   Genes: WEG_RS22670
   MetaNetX MNXR38093

28. Lipid A disaccaride synthase (LPADSS), EC 2.4.1.182
   2,3-Bis(3-hydroxytetradecanoyl)-beta-D-glucosaminyl 1-phosphate + UDP-2,3-bis(3-hydroxytetradecanoyl)glucosamine → H+ + Lipid A Disaccharide + UDP  (cytosol)
   Genes: WP_000139684.1 or WEG_RS22655
   MetaNetX MNXR55674

29. Tetraacyldisaccharide 4kinase (TDSK), EC 2.7.1.130
   ATP + Lipid A Disaccharide → ADP + H+ + 2,3,23-Tetrakis(beta-hydroxymyristoyl)-D-glucosaminyl-1,6-beta-D-glucosamine 1,4-bisphosphate  (cytosol)
   Genes: WP_000570527.1 or WEG_RS09365
   MetaNetX MNXR5010

30. UDP-sugar hydrolase (USHD), EC 3.6.1.45
   H2O + UDP-2,3-bis(3-hydroxytetradecanoyl)glucosamine → 2 H+ + 2,3-Bis(3-hydroxytetradecanoyl)-beta-D-glucosaminyl 1-phosphate + UMP  (cytosol)
   Genes: WP_000212266.1 or WEG_RS12320
   MetaNetX MNXR5314